# Nucleotide excision repair - Xanthomonas oryzae pv. oryzicola CFBP7342
KEGG pathway xoz03420
Organism: Xanthomonas oryzae pv. oryzicola CFBP7342 (Prokaryotes > Bacteria > other Gammaproteobacteria > Xanthomonas)
Projected from a reference pathway through KEGG orthologs, so not all of it need apply to this organism.
Only part of this genome's gene assignments is listed here.
Class: Genetic Information Processing > Replication and repair

## Genes
BE73_08675: NAD-dependent DNA ligase LigA [K01972; EC 6.5.1.2]
BE73_22385: DNA polymerase I [K02335; EC 2.7.7.7]
uvrD (BE73_22440): DNA-dependent helicase II [K03657; EC 5.6.2.4]
BE73_14335: excinuclease ABC subunit B [K03702]
uvrC (BE73_12530): excinuclease ABC subunit C [K03703]
BE73_15400: transcription-repair coupling factor [K03723; EC 5.6.2.4]
